Cardiolipin Biosynthesis CL(8:0/22:0/23:0/a-25:0) (SMP0339667)

Organism: Mus musculus
Category: Metabolite Pathway / Metabolic

Summary:
Cardiolipin (CL) is an important component of the inner mitochondrial membrane where it constitutes about 20% of the total lipid composition. It is essential for the optimal function of numerous enzymes that are involved in mitochondrial energy metabolism (Wikipedia). Cardiolipin biosynthesis occurs mainly in the mitochondria, but there also exists an alternative synthesis route for CDP-diacylglycerol that takes place in the endoplasmic reticulum. This second route may supplement this pathway. All membrane-localized enzymes are coloured dark green in the image. First, dihydroxyacetone phosphate (or glycerone phosphate) from glycolysis is used by the cytosolic enzyme glycerol-3-phosphate dehydrogenase [NAD(+)] to synthesize sn-glycerol 3-phosphate. Second, the mitochondrial outer membrane enzyme glycerol-3-phosphate acyltransferase esterifies an acyl-group to the sn-1 position of sn-glycerol 3-phosphate to form 1-acyl-sn-glycerol 3-phosphate (lysophosphatidic acid or LPA). Third, the enzyme 1-acyl-sn-glycerol-3-phosphate acyltransferase converts LPA into phosphatidic acid (PA or 1,2-diacyl-sn-glycerol 3-phosphate) by esterifying an acyl-group to the sn-2 position of the glycerol backbone. PA is then transferred to the inner mitochondrial membrane to continue cardiolipin synthesis. Fourth, magnesium-dependent phosphatidate cytidylyltransferase catalyzes the conversion of PA into CDP-diacylglycerol. Fifth, CDP-diacylglycerol--glycerol-3-phosphate 3-phosphatidyltransferase synthesizes phosphatidylglycerophosphate (PGP). Sixth, phosphatidylglycerophosphatase and protein-tyrosine phosphatase dephosphorylates PGP to form phosphatidylglycerol (PG). Last, cardiolipin synthase catalyzes the synthesis of cardiolipin by transferring a phosphatidyl group from a second CDP-diacylglycerol to PG. It requires a divalent metal cation cofactor.

References:
PMID 3027100, PMID 3755721, PMID 3015943, PMID 1721057, PMID 16682971, PMID 16141072